One subsystem of NT5044 (franciscozorrilla/melanie_screen_GEMs), a genome-scale metabolic model of an organism or community that the file does not name: 12 reactions and 8 genes.
The model file names no subsystems; reactions are grouped by the subsystem or pathway that their identifiers have in BiGG, VMH, KEGG or MetaCyc, so a group may be only a fragment of its pathway.

1. Glucose 6-phosphate dehydrogenase, EC 1.1.1.49
   D-Glucose 6-phosphate + NADP+ ⇌ 6-phospho-D-glucono-1,5-lactone + H+ + NADPH  (cytosol)
   Genes: NC_017867_1_994

2. 6-phosphogluconolactonase, EC 3.1.1.31
   6-phospho-D-glucono-1,5-lactone + H2O → 6-Phospho-D-gluconate + H+  (cytosol)
   Genes: NC_017867_1_996

3. 6-phosphogluconate dehydratase, EC 4.2.1.12
   6-Phospho-D-gluconate → 2-Dehydro-3-deoxy-D-gluconate 6-phosphate + H2O  (cytosol)
   Genes: NC_017867_1_1309

4. 2-dehydro-3-deoxy-phosphogluconate aldolase, EC 4.1.2.55
   2-Dehydro-3-deoxy-D-gluconate 6-phosphate → Glyceraldehyde 3-phosphate + Pyruvate  (cytosol)

5. Transaldolase, EC 2.2.1.2
   Glyceraldehyde 3-phosphate + Sedoheptulose 7-phosphate ⇌ D-Erythrose 4-phosphate + D-Fructose 6-phosphate  (cytosol)
   Genes: NC_017867_1_802

6. Transketolase, EC 2.2.1.1
   D-Erythrose 4-phosphate + D-Xylulose 5-phosphate ⇌ D-Fructose 6-phosphate + Glyceraldehyde 3-phosphate  (cytosol)
   Genes: NC_017867_1_801

7. Transketolase, EC 2.2.1.1
   Alpha-D-Ribose 5-phosphate + D-Xylulose 5-phosphate ⇌ Glyceraldehyde 3-phosphate + Sedoheptulose 7-phosphate  (cytosol)
   Genes: NC_017867_1_801

8. Phosphogluconate dehydrogenase, EC 1.1.1.44
   6-Phospho-D-gluconate + NADP+ → CO2 + NADPH + D-Ribulose 5-phosphate  (cytosol)
   Genes: NC_017867_1_997

9. Ribulose 5-phosphate 3-epimerase, EC 5.1.3.1
   D-Ribulose 5-phosphate ⇌ D-Xylulose 5-phosphate  (cytosol)
   Genes: NC_017867_1_756

10. Ribose-5-phosphate isomerase, EC 5.3.1.6
   Alpha-D-Ribose 5-phosphate ⇌ D-Ribulose 5-phosphate  (cytosol)
   Genes: NC_017867_1_402

11. Glucose 6 phosphate isomerase, EC 5.3.1.9
   D-Glucose 6-phosphate ⇌ Beta D glucose 6 phosphate  (cytosol)

12. Beta-D-Glucose-6-phosphate NADP+ 1-oxoreductase, EC 1.1.1.49
   NADP+ + Beta D glucose 6 phosphate → 6-phospho-D-glucono-1,5-lactone + H+ + NADPH  (cytosol)

Genes: NC_017867_1_1309, NC_017867_1_994, NC_017867_1_997, NC_017867_1_996, NC_017867_1_756, NC_017867_1_402, NC_017867_1_802, NC_017867_1_801

Subsystem: Pentose phosphate pathway